Pathway: Biosynthesis of amino acids - Paucibacter sediminis
KEGG pathway pais01230
Organism: Paucibacter sediminis (Prokaryotes > Bacteria > Betaproteobacteria > Roseateles)
The steps and any description are KEGG's general ones. This genome's genes are matched to them by orthology.
Only part of this genome's gene assignments is listed here.
Class: Pathway map

Valine/isoleucine biosynthesis, pyruvate => valine / 2-oxobutanoate => isoleucine (module M00019, complete in this genome):
1) Pyruvate => (S)-2-Acetolactate. (S)-2-Acetolactate + CO2 <=> 2 Pyruvate (R00226, EC 2.2.1.6). Catalysed by acetolactate synthase I/III small subunit: ilvN (PFX98_23825).
2) (S)-2-Acetolactate <=> 3-Hydroxy-3-methyl-2-oxobutanoic acid (R05071, EC 1.1.1.86). Catalysed by ketol-acid reductoisomerase: ilvC (PFX98_23820).
3) 3-Hydroxy-3-methyl-2-oxobutanoic acid => (R)-2,3-Dihydroxy-3-methylbutanoate. (R)-2,3-Dihydroxy-3-methylbutanoate + NADP+ <=> 3-Hydroxy-3-methyl-2-oxobutanoic acid + NADPH + H+ (R04440, EC 1.1.1.86). Catalysed by ketol-acid reductoisomerase: ilvC.
- Alternative to steps 2-3: (S)-2-Acetolactate => (R)-2,3-Dihydroxy-3-methylbutanoate. (R)-2,3-Dihydroxy-3-methylbutanoate + NADP+ <=> (S)-2-Acetolactate + NADPH + H+ (R04439, EC 1.1.1.86). Catalysed by ketol-acid reductoisomerase: ilvC.
4) (R)-2,3-Dihydroxy-3-methylbutanoate => 3-Methyl-2-oxobutanoic acid. (R)-2,3-Dihydroxy-3-methylbutanoate <=> 3-Methyl-2-oxobutanoic acid + H2O (R04441, EC 4.2.1.9). Catalysed by dihydroxy-acid dehydratase: ilvD (PFX98_22290).
5) 3-Methyl-2-oxobutanoic acid <=> L-Valine. L-Valine + 2-Oxoglutarate <=> 3-Methyl-2-oxobutanoic acid + L-Glutamate (R01214, EC 2.6.1.42). Catalysed by branched-chain amino acid aminotransferase: PFX98_08185.
6) New starting compound: 2-Oxobutanoate => (S)-2-Aceto-2-hydroxybutanoate. Pyruvate + 2-Oxobutanoate <=> (S)-2-Aceto-2-hydroxybutanoate + CO2 (R08648, EC 2.2.1.6). Catalysed by acetolactate synthase I/III small subunit: ilvN.
7) (S)-2-Aceto-2-hydroxybutanoate <=> (R)-3-Hydroxy-3-methyl-2-oxopentanoate (R05069, EC 1.1.1.86). Catalysed by ketol-acid reductoisomerase: ilvC.
8) (R)-3-Hydroxy-3-methyl-2-oxopentanoate => (R)-2,3-Dihydroxy-3-methylpentanoate. (R)-2,3-Dihydroxy-3-methylpentanoate + NADP+ <=> (R)-3-Hydroxy-3-methyl-2-oxopentanoate + NADPH + H+ (R05068, EC 1.1.1.86). Catalysed by ketol-acid reductoisomerase: ilvC.
9) (R)-2,3-Dihydroxy-3-methylpentanoate => (S)-3-Methyl-2-oxopentanoic acid. (R)-2,3-Dihydroxy-3-methylpentanoate <=> (S)-3-Methyl-2-oxopentanoic acid + H2O (R05070, EC 4.2.1.9). Catalysed by dihydroxy-acid dehydratase: ilvD.
10) (S)-3-Methyl-2-oxopentanoic acid <=> L-Isoleucine. L-Isoleucine + 2-Oxoglutarate <=> (S)-3-Methyl-2-oxopentanoic acid + L-Glutamate (R02199, EC 2.6.1.42). Catalysed by branched-chain amino acid aminotransferase: PFX98_08185.

Lysine biosynthesis, succinyl-DAP pathway, aspartate => lysine (module M00016, complete in this genome):
1) L-Aspartate => 4-Phospho-L-aspartate. Reaction R00480.
2) 4-Phospho-L-aspartate => L-Aspartate 4-semialdehyde. L-Aspartate 4-semialdehyde + Orthophosphate + NADP+ <=> 4-Phospho-L-aspartate + NADPH + H+ (R02291, EC 1.2.1.11). Catalysed by aspartate-semialdehyde dehydrogenase: asd (PFX98_18745).
3) L-Aspartate 4-semialdehyde => (2S,4S)-4-Hydroxy-2,3,4,5-tetrahydrodipicolinate. L-Aspartate 4-semialdehyde + Pyruvate <=> (2S,4S)-4-Hydroxy-2,3,4,5-tetrahydrodipicolinate + H2O (R10147, EC 4.3.3.7). Catalysed by 4-hydroxy-tetrahydrodipicolinate synthase: PFX98_12215.
4) (2S,4S)-4-Hydroxy-2,3,4,5-tetrahydrodipicolinate => 2,3,4,5-Tetrahydrodipicolinate. 2,3,4,5-Tetrahydrodipicolinate + NAD+ + H2O <=> (2S,4S)-4-Hydroxy-2,3,4,5-tetrahydrodipicolinate + NADH + H+ (R04198, EC 1.17.1.8). Catalysed by 4-hydroxy-tetrahydrodipicolinate reductase: dapB (PFX98_05035). Alternatively: 2,3,4,5-Tetrahydrodipicolinate + NADP+ + H2O <=> (2S,4S)-4-Hydroxy-2,3,4,5-tetrahydrodipicolinate + NADPH + H+ (R04199, EC 1.17.1.8). Catalysed by 4-hydroxy-tetrahydrodipicolinate reductase: dapB.
5) 2,3,4,5-Tetrahydrodipicolinate => N-Succinyl-2-L-amino-6-oxoheptanedioate. Succinyl-CoA + 2,3,4,5-Tetrahydrodipicolinate + H2O <=> CoA + N-Succinyl-2-L-amino-6-oxoheptanedioate (R04365, EC 2.3.1.117). Catalysed by 2,3,4,5-tetrahydropyridine-2,6-dicarboxylate N-succinyltransferase: dapD (PFX98_18890).
6) N-Succinyl-2-L-amino-6-oxoheptanedioate => N-Succinyl-LL-2,6-diaminoheptanedioate. N-Succinyl-LL-2,6-diaminoheptanedioate + 2-Oxoglutarate <=> N-Succinyl-2-L-amino-6-oxoheptanedioate + L-Glutamate (R04475, EC 2.6.1.17). Catalysed by acetylornithine/N-succinyldiaminopimelate aminotransferase: PFX98_07525, PFX98_16725; N-succinyldiaminopimelate aminotransferase: dapC (PFX98_18895).
7) N-Succinyl-LL-2,6-diaminoheptanedioate => LL-2,6-Diaminoheptanedioate. N-Succinyl-LL-2,6-diaminoheptanedioate + H2O <=> Succinate + LL-2,6-Diaminoheptanedioate (R02734, EC 3.5.1.18). Catalysed by succinyl-diaminopimelate desuccinylase: dapE (PFX98_18880).
8) LL-2,6-Diaminoheptanedioate <=> meso-2,6-Diaminoheptanedioate (R02735, EC 5.1.1.7). Catalysed by diaminopimelate epimerase: dapF (PFX98_10875).
9) meso-2,6-Diaminoheptanedioate => L-Lysine. Reaction R00451.

Shikimate pathway, phosphoenolpyruvate + erythrose-4P => chorismate (module M00022, complete in this genome):
1) Phosphoenolpyruvate + D-Erythrose 4-phosphate => 2-Dehydro-3-deoxy-D-arabino-heptonate 7-phosphate. Reaction R01826.
2) 2-Dehydro-3-deoxy-D-arabino-heptonate 7-phosphate => 3-Dehydroquinate. 2-Dehydro-3-deoxy-D-arabino-heptonate 7-phosphate <=> 3-Dehydroquinate + Orthophosphate (R03083, EC 4.2.3.4). Catalysed by 3-dehydroquinate synthase: aroB (PFX98_12835).
3) 3-Dehydroquinate => 3-Dehydroshikimate. 3-Dehydroquinate <=> 3-Dehydroshikimate + H2O (R03084, EC 4.2.1.10). Catalysed by 3-dehydroquinate dehydratase II: aroQ (PFX98_13140).
4) 3-Dehydroshikimate => Shikimate. Shikimate + NADP+ <=> 3-Dehydroshikimate + NADPH + H+ (R02413, EC 1.1.1.25). Catalysed by shikimate dehydrogenase: aroE (PFX98_13160).
5) Shikimate => Shikimate 3-phosphate. ATP + Shikimate <=> ADP + Shikimate 3-phosphate (R02412, EC 2.7.1.71). Catalysed by shikimate kinase: PFX98_12830.
6) Shikimate 3-phosphate => 5-O-(1-Carboxyvinyl)-3-phosphoshikimate. Reaction R03460.
7) 5-O-(1-Carboxyvinyl)-3-phosphoshikimate => Chorismate. 5-O-(1-Carboxyvinyl)-3-phosphoshikimate <=> Chorismate + Orthophosphate (R01714, EC 4.2.3.5). Catalysed by chorismate synthase: aroC (PFX98_20020).

Histidine biosynthesis, PRPP => histidine (module M00026, complete in this genome):
1) 5-Phospho-alpha-D-ribose 1-diphosphate => 1-(5-Phospho-D-ribosyl)-ATP. 1-(5-Phospho-D-ribosyl)-ATP + Diphosphate <=> ATP + 5-Phospho-alpha-D-ribose 1-diphosphate (R01071, EC 2.4.2.17). Catalysed by ATP phosphoribosyltransferase: hisG (PFX98_02335).
2) 1-(5-Phospho-D-ribosyl)-ATP => Phosphoribosyl-AMP. Reaction R04035.
3) Phosphoribosyl-AMP => 5-(5-Phospho-D-ribosylaminoformimino)-1-(5-phosphoribosyl)-imidazole-4-carboxamide. Phosphoribosyl-AMP + H2O <=> 5-(5-Phospho-D-ribosylaminoformimino)-1-(5-phosphoribosyl)-imidazole-4-carboxamide (R04037, EC 3.5.4.19). Catalysed by phosphoribosyl-AMP cyclohydrolase: hisI (PFX98_01415).
4) 5-(5-Phospho-D-ribosylaminoformimino)-1-(5-phosphoribosyl)-imidazole-4-carboxamide <=> N-(5'-Phospho-D-1'-ribulosylformimino)-5-amino-1-(5''-phospho-D-ribosyl)-4-imidazolecarboxamide (R04640, EC 5.3.1.16). Catalysed by phosphoribosylformimino-5-aminoimidazole carboxamide ribotide isomerase: hisA (PFX98_02300).
5) N-(5'-Phospho-D-1'-ribulosylformimino)-5-amino-1-(5''-phospho-D-ribosyl)-4-imidazolecarboxamide => D-erythro-1-(Imidazol-4-yl)glycerol 3-phosphate. N-(5'-Phospho-D-1'-ribulosylformimino)-5-amino-1-(5''-phospho-D-ribosyl)-4-imidazolecarboxamide + L-Glutamine <=> D-erythro-1-(Imidazol-4-yl)glycerol 3-phosphate + 1-(5'-Phosphoribosyl)-5-amino-4-imidazolecarboxamide + L-Glutamate (R04558, EC 4.3.2.10). Catalysed by imidazole glycerol-phosphate synthase subunit HisF: hisF (PFX98_02295); imidazole glycerol-phosphate synthase subunit HisH: hisH (PFX98_02305).
6) D-erythro-1-(Imidazol-4-yl)glycerol 3-phosphate => 3-(Imidazol-4-yl)-2-oxopropyl phosphate. D-erythro-1-(Imidazol-4-yl)glycerol 3-phosphate <=> 3-(Imidazol-4-yl)-2-oxopropyl phosphate + H2O (R03457, EC 4.2.1.19). Catalysed by imidazoleglycerol-phosphate dehydratase: hisB (PFX98_02310).
7) 3-(Imidazol-4-yl)-2-oxopropyl phosphate => L-Histidinol phosphate. Reaction R03243.
8) L-Histidinol phosphate => L-Histidinol. Reaction R03013.
9) L-Histidinol => L-Histidinal. L-Histidinol + NAD+ <=> L-Histidinal + NADH + H+ (R03012, EC 1.1.1.23). Catalysed by histidinol dehydrogenase: hisD (PFX98_02330).
10) L-Histidinal => L-Histidine. L-Histidinal + H2O + NAD+ <=> L-Histidine + NADH + H+ (R01163, EC 1.1.1.23). Catalysed by histidinol dehydrogenase: hisD.

Ornithine biosynthesis, glutamate => ornithine (module M00028, complete in this genome):
1) L-Glutamate => N-Acetyl-L-glutamate. Acetyl-CoA + L-Glutamate <=> CoA + N-Acetyl-L-glutamate (R00259, EC 2.3.1.1). Catalysed by glutamate N-acetyltransferase / amino-acid N-acetyltransferase: argJ (PFX98_01155); amino-acid N-acetyltransferase: argA (PFX98_23285).
2) N-Acetyl-L-glutamate => N-Acetyl-L-glutamate 5-phosphate. ATP + N-Acetyl-L-glutamate <=> ADP + N-Acetyl-L-glutamate 5-phosphate (R02649, EC 2.7.2.8). Catalysed by acetylglutamate kinase: argB (PFX98_01445).
3) N-Acetyl-L-glutamate 5-phosphate => N-Acetyl-L-glutamate 5-semialdehyde. N-Acetyl-L-glutamate 5-semialdehyde + Orthophosphate + NADP+ <=> N-Acetyl-L-glutamate 5-phosphate + NADPH + H+ (R03443, EC 1.2.1.38). Catalysed by N-acetyl-gamma-glutamyl-phosphate reductase: argC (PFX98_07315).
4) N-Acetyl-L-glutamate 5-semialdehyde => N-Acetylornithine. N-Acetylornithine + 2-Oxoglutarate <=> N-Acetyl-L-glutamate 5-semialdehyde + L-Glutamate (R02283, EC 2.6.1.11). Catalysed by acetylornithine/N-succinyldiaminopimelate aminotransferase: PFX98_07525, PFX98_16725.
5) N-Acetylornithine => L-Ornithine. N-Acetylornithine + L-Glutamate <=> L-Ornithine + N-Acetyl-L-glutamate (R02282, EC 2.3.1.35). Catalysed by glutamate N-acetyltransferase / amino-acid N-acetyltransferase: argJ.

Glycolysis, core module involving three-carbon compounds (module M00002, complete in this genome):
1) Glycerone phosphate <=> D-Glyceraldehyde 3-phosphate. D-Glyceraldehyde 3-phosphate <=> Glycerone phosphate (R01015, EC 5.3.1.1). Catalysed by triosephosphate isomerase (TIM): tpiA (PFX98_20185).
2) D-Glyceraldehyde 3-phosphate <=> 3-Phospho-D-glyceroyl phosphate. D-Glyceraldehyde 3-phosphate + Orthophosphate + NAD+ <=> 3-Phospho-D-glyceroyl phosphate + NADH + H+ (R01061, EC 1.2.1.12). Catalysed by glyceraldehyde 3-phosphate dehydrogenase (phosphorylating): gap (PFX98_04845).
3) 3-Phospho-D-glyceroyl phosphate <=> 3-Phospho-D-glycerate. Reaction R01512.
4) 3-Phospho-D-glycerate <=> 2-Phospho-D-glycerate. 2-Phospho-D-glycerate <=> 3-Phospho-D-glycerate (R01518, EC 5.4.2.12). Catalysed by 2,3-bisphosphoglycerate-independent phosphoglycerate mutase: gpmI (PFX98_24345).
5) 2-Phospho-D-glycerate <=> Phosphoenolpyruvate. 2-Phospho-D-glycerate <=> Phosphoenolpyruvate + H2O (R00658, EC 4.2.1.11). Catalysed by enolase 1/2/3: eno (PFX98_20595).
6) Phosphoenolpyruvate => Pyruvate. ATP + Pyruvate <=> ADP + Phosphoenolpyruvate (R00200, EC 2.7.1.40). Catalysed by pyruvate kinase: pyk (PFX98_10645).

Pentose phosphate pathway, non-oxidative phase, fructose-6P => ribose-5P (module M00007, complete in this genome):
1) D-Fructose 6-phosphate + D-Glyceraldehyde 3-phosphate <=> D-Erythrose 4-phosphate + D-Xylulose 5-phosphate (R01067, EC 2.2.1.1). Catalysed by transketolase: tkt (PFX98_04850).
2) D-Erythrose 4-phosphate + D-Fructose 6-phosphate <=> Sedoheptulose 7-phosphate + D-Glyceraldehyde 3-phosphate. Sedoheptulose 7-phosphate + D-Glyceraldehyde 3-phosphate <=> D-Erythrose 4-phosphate + D-Fructose 6-phosphate (R08575, EC 2.2.1.2). Catalysed by transaldolase: tal (PFX98_12930).
3) Sedoheptulose 7-phosphate + D-Glyceraldehyde 3-phosphate <=> D-Ribose 5-phosphate + D-Xylulose 5-phosphate (R01641, EC 2.2.1.1). Catalysed by transketolase: tkt.
4) D-Xylulose 5-phosphate <=> D-Ribulose 5-phosphate. D-Ribulose 5-phosphate <=> D-Xylulose 5-phosphate (R01529, EC 5.1.3.1). Catalysed by ribulose-phosphate 3-epimerase: rpe (PFX98_09960).
5) D-Ribulose 5-phosphate <=> D-Ribose 5-phosphate. D-Ribose 5-phosphate <=> D-Ribulose 5-phosphate (R01056, EC 5.3.1.6). Catalysed by ribose 5-phosphate isomerase A: rpiA (PFX98_18045).

Tryptophan biosynthesis, chorismate => tryptophan (module M00023, complete in this genome):
1) Chorismate => Anthranilate. Chorismate + Ammonia <=> Anthranilate + Pyruvate + H2O (R00985, EC 4.1.3.27). Catalysed by anthranilate synthase component I: trpE (PFX98_10055). Alternatively: Chorismate + L-Glutamine <=> Anthranilate + Pyruvate + L-Glutamate (R00986, EC 4.1.3.27). Catalysed by anthranilate synthase component I: trpE.
2) Anthranilate => N-(5-Phospho-D-ribosyl)anthranilate. Reaction R01073.
3) N-(5-Phospho-D-ribosyl)anthranilate => 1-(2-Carboxyphenylamino)-1-deoxy-D-ribulose 5-phosphate. Reaction R03509.
4) 1-(2-Carboxyphenylamino)-1-deoxy-D-ribulose 5-phosphate => Indoleglycerol phosphate. 1-(2-Carboxyphenylamino)-1-deoxy-D-ribulose 5-phosphate <=> Indoleglycerol phosphate + CO2 + H2O (R03508, EC 4.1.1.48). Catalysed by indole-3-glycerol phosphate synthase: trpC (PFX98_10075).
5) Indoleglycerol phosphate => L-Tryptophan. L-Serine + Indoleglycerol phosphate <=> L-Tryptophan + D-Glyceraldehyde 3-phosphate + H2O (R02722, EC 4.2.1.20). Catalysed by tryptophan synthase alpha chain: trpA (PFX98_18770); tryptophan synthase beta chain: trpB (PFX98_18765).

Arginine biosynthesis, ornithine => arginine (module M00844, complete in this genome):
1) Carbamoyl phosphate + L-Ornithine => L-Citrulline. Carbamoyl phosphate + L-Ornithine <=> Orthophosphate + L-Citrulline (R01398, EC 2.1.3.3). Catalysed by ornithine carbamoyltransferase: argF (PFX98_16720).
2) L-Citrulline + L-Aspartate => N-(L-Arginino)succinate. ATP + L-Citrulline + L-Aspartate <=> AMP + Diphosphate + N-(L-Arginino)succinate (R01954, EC 6.3.4.5). Catalysed by argininosuccinate synthase: argG (PFX98_17485).
3) N-(L-Arginino)succinate => L-Arginine + Fumarate. N-(L-Arginino)succinate <=> Fumarate + L-Arginine (R01086, EC 4.3.2.1). Catalysed by argininosuccinate lyase: argH (PFX98_23115).

Cysteine biosynthesis, serine => cysteine (module M00021, complete in this genome):
1) L-Serine => O-Acetyl-L-serine. L-Serine + Acetyl-CoA <=> O-Acetyl-L-serine + CoA (R00586, EC 2.3.1.30). Catalysed by serine O-acetyltransferase: PFX98_00070.
2) O-Acetyl-L-serine + Hydrogen sulfide => L-Cysteine. O-Acetyl-L-serine + Hydrogen sulfide <=> L-Cysteine + Acetate (R00897, EC 2.5.1.47). Catalysed by cysteine synthase: cysK (PFX98_01990).

Phenylalanine biosynthesis, chorismate => phenylpyruvate => phenylalanine (module M00024, complete in this genome):
1) Chorismate <=> Prephenate (R01715, EC 5.4.99.5). Catalysed by chorismate mutase / prephenate dehydratase: pheA (PFX98_17780).
2) Prephenate => Phenylpyruvate. Prephenate <=> Phenylpyruvate + H2O + CO2 (R01373, EC 4.2.1.51). Catalysed by chorismate mutase / prephenate dehydratase: pheA.
3) Phenylpyruvate => L-Phenylalanine. Reaction R00694.

Proline biosynthesis, glutamate => proline (module M00015, complete in this genome):
1) L-Glutamate => L-Glutamyl 5-phosphate. ATP + L-Glutamate <=> ADP + L-Glutamyl 5-phosphate (R00239, EC 2.7.2.11). Catalysed by glutamate 5-kinase: proB (PFX98_13000).
2) L-Glutamyl 5-phosphate => L-Glutamate 5-semialdehyde. Reaction R03313.
3) L-Glutamate 5-semialdehyde => (S)-1-Pyrroline-5-carboxylate. L-Glutamate 5-semialdehyde <=> (S)-1-Pyrroline-5-carboxylate + H2O (R03314). Non-enzymatic.
4) (S)-1-Pyrroline-5-carboxylate => L-Proline. L-Proline + NADP+ <=> (S)-1-Pyrroline-5-carboxylate + NADPH + H+ (R01251, EC 1.5.1.2). Catalysed by pyrroline-5-carboxylate reductase: proC (PFX98_07500).

Isoleucine biosynthesis, pyruvate => 2-oxobutanoate (module M00535, partly present):
1) Pyruvate => (R)-2-Methylmalate. Reaction R07399.
2) (R)-2-Methylmalate => 2-Methylmaleate. (R)-2-Methylmalate <=> 2-Methylmaleate + H2O (R03896, EC 4.2.1.35). Catalysed by 3-isopropylmalate/(R)-2-methylmalate dehydratase large subunit: leuC (PFX98_18730); 3-isopropylmalate/(R)-2-methylmalate dehydratase small subunit: leuD (PFX98_18735).
3) 2-Methylmaleate => D-erythro-3-Methylmalate. 2-Methylmaleate + H2O <=> D-erythro-3-Methylmalate (R03898, EC 4.2.1.35). Catalysed by 3-isopropylmalate/(R)-2-methylmalate dehydratase large subunit: leuC; 3-isopropylmalate/(R)-2-methylmalate dehydratase small subunit: leuD.
4) D-erythro-3-Methylmalate => 2-Oxobutanoate. 2-Oxobutanoate + CO2 + NADH + H+ <=> D-erythro-3-Methylmalate + NAD+ (R00994, EC 1.1.1.85). Catalysed by 3-isopropylmalate dehydrogenase: leuB (PFX98_18740).

Serine biosynthesis, glycerate-3P => serine (module M00020, partly present):
1) 3-Phospho-D-glycerate <=> 3-Phosphonooxypyruvate. Reaction R01513.
2) 3-Phosphonooxypyruvate <=> O-Phospho-L-serine. O-Phospho-L-serine + 2-Oxoglutarate <=> 3-Phosphonooxypyruvate + L-Glutamate (R04173, EC 2.6.1.52). Catalysed by phosphoserine aminotransferase: serC (PFX98_17785).
3) O-Phospho-L-serine => L-Serine. O-Phospho-L-serine + H2O <=> L-Serine + Orthophosphate (R00582, EC 3.1.3.3). Catalysed by phosphoserine phosphatase: serB (PFX98_16165).

Further reactions:
- L-Homoserine => O-Succinyl-L-homoserine. Succinyl-CoA + L-Homoserine <=> CoA + O-Succinyl-L-homoserine (R01777, EC 2.3.1.46). Catalysed by homoserine O-acetyltransferase/O-succinyltransferase: PFX98_05225.
- L-Threonine => 2-Oxobutanoate. L-Threonine <=> 2-Oxobutanoate + Ammonia (R00996, EC 4.3.1.19). Catalysed by threonine dehydratase: ilvA (PFX98_12740).
- L-Methionine => S-Adenosyl-L-methionine. Orthophosphate + Diphosphate + S-Adenosyl-L-methionine <=> ATP + L-Methionine + H2O (R00177, EC 2.5.1.6). Catalysed by S-adenosylmethionine synthetase: metK (PFX98_10860).
- L-Arginine => L-Ornithine + Urea. L-Arginine + H2O <=> L-Ornithine + Urea (R00551, EC 3.5.3.1). Catalysed by arginase: rocF (PFX98_14350).
- O-Phospho-L-homoserine => L-Threonine. O-Phospho-L-homoserine + H2O <=> L-Threonine + Orthophosphate (R01466, EC 4.2.3.1). Catalysed by threonine synthase: thrC (PFX98_21820).
- D-Fructose 1,6-bisphosphate <=> D-Glyceraldehyde 3-phosphate. D-Fructose 1,6-bisphosphate <=> Glycerone phosphate + D-Glyceraldehyde 3-phosphate (R01068, EC 4.1.2.13). Catalysed by fructose-bisphosphate aldolase, class II: fba (PFX98_10660).
- Citrate <=> Isocitrate (R01324, EC 4.2.1.3). Catalysed by aconitate hydratase 2 / 2-methylisocitrate dehydratase: acnB (PFX98_18410); aconitate hydratase A / 2-methylisocitrate dehydratase: acnA (PFX98_22090).
- L-Arogenate => L-Phenylalanine. L-Arogenate <=> L-Phenylalanine + H2O + CO2 (R00691, EC 4.2.1.51). Catalysed by chorismate mutase / prephenate dehydratase: pheA.
- alpha-Isopropylmalate => (2R,3S)-3-Isopropylmalate. (2R,3S)-3-Isopropylmalate <=> alpha-Isopropylmalate (R10170, EC 4.2.1.33). Catalysed by 3-isopropylmalate/(R)-2-methylmalate dehydratase large subunit: leuC; 3-isopropylmalate/(R)-2-methylmalate dehydratase small subunit: leuD.
- (2R,3S)-3-Isopropylmalate => 4-Methyl-2-oxopentanoate. (2R,3S)-3-Isopropylmalate + NAD+ <=> 4-Methyl-2-oxopentanoate + CO2 + NADH + H+ (R10052, EC 1.1.1.85). Catalysed by 3-isopropylmalate dehydrogenase: leuB.
- L-Aspartate => L-Asparagine. ATP + L-Aspartate + L-Glutamine + H2O <=> AMP + Diphosphate + L-Asparagine + L-Glutamate (R00578, EC 6.3.5.4). Catalysed by asparagine synthase (glutamine-hydrolysing): asnB (PFX98_18590).
- L-Glutamine => L-Glutamate. 2 L-Glutamate + NADP+ <=> L-Glutamine + 2-Oxoglutarate + NADPH + H+ (R00114, EC 1.4.1.13). Catalysed by glutamate synthase (NADPH) large chain: PFX98_12850; glutamate synthase (NADPH) small chain: PFX98_12855.
- L-Threonine <=> Glycine. L-Threonine <=> Glycine + Acetaldehyde (R00751, EC 4.1.2.48). Catalysed by threonine aldolase: ltaE (PFX98_10065).
- L-Serine => Pyruvate. L-Serine <=> Pyruvate + Ammonia (R00220, EC 4.3.1.17, 4.3.1.19). Catalysed by L-serine dehydratase: PFX98_19920; threonine dehydratase: ilvA.
- (S)-1-Pyrroline-5-carboxylate => L-Proline. L-Proline + NAD+ <=> (S)-1-Pyrroline-5-carboxylate + NADH + H+ (R01248, EC 1.5.1.2). Catalysed by pyrroline-5-carboxylate reductase: proC.
- O-Phospho-L-serine => L-Cysteine. O-Phospho-L-serine + Hydrogen sulfide <=> L-Cysteine + Orthophosphate (R07274, EC 2.5.1.47). Catalysed by cysteine synthase: cysK.
- O-Acetyl-L-serine => S-Sulfo-L-cysteine. O-Acetyl-L-serine + Thiosulfate <=> S-Sulfo-L-cysteine + Acetate (R03132, EC 2.5.1.144). Catalysed by S-sulfo-L-cysteine synthase (O-acetyl-L-serine-dependent): cysM (PFX98_18250).
- L-Histidinol => L-Histidine. L-Histidinol + 2 NAD+ + H2O <=> L-Histidine + 2 NADH + 2 H+ (R01158, EC 1.1.1.23). Catalysed by histidinol dehydrogenase: hisD.
- L-Leucine <=> 4-Methyl-2-oxopentanoate. L-Leucine + 2-Oxoglutarate <=> 4-Methyl-2-oxopentanoate + L-Glutamate (R01090, EC 2.6.1.42). Catalysed by branched-chain amino acid aminotransferase: PFX98_08185.

Modules complete in this genome:
- Valine/isoleucine biosynthesis, pyruvate => valine / 2-oxobutanoate => isoleucine (M00019)
- Cysteine biosynthesis, serine => cysteine (M00021)
- Shikimate pathway, phosphoenolpyruvate + erythrose-4P => chorismate (M00022)
- Tryptophan biosynthesis, chorismate => tryptophan (M00023)
- Phenylalanine biosynthesis, chorismate => phenylpyruvate => phenylalanine (M00024)
- Tyrosine biosynthesis, chorismate => HPP => tyrosine (M00025)
- Histidine biosynthesis, PRPP => histidine (M00026)
- Ornithine biosynthesis, glutamate => ornithine (M00028)
- Citrate cycle, first carbon oxidation, oxaloacetate => 2-oxoglutarate (M00010)
- Glycolysis, core module involving three-carbon compounds (M00002)
- Pentose phosphate pathway, non-oxidative phase, fructose-6P => ribose-5P (M00007)
- Proline biosynthesis, glutamate => proline (M00015)
- Lysine biosynthesis, succinyl-DAP pathway, aspartate => lysine (M00016)
- Isoleucine biosynthesis, threonine => 2-oxobutanoate => isoleucine (M00570)
- Leucine biosynthesis, 2-oxoisovalerate => 2-oxoisocaproate (M00432)
- Arginine biosynthesis, ornithine => arginine (M00844)
